One subsystem of EMBL GEMs Pseudomonas aeruginosa PAO1, a genome-scale metabolic model of Pseudomonas aeruginosa PAO1: 122 reactions and 60 genes.
The model file names no subsystems; reactions are grouped by the subsystem or pathway that their identifiers have in BiGG, VMH, KEGG or MetaCyc, so a group may be only a fragment of its pathway.

1. 3-oxoacyl-[acyl-carrier-protein] reductase (n-C4:0), EC 1.1.1.100
   Acetoacetyl-ACP + H+ + NADPH <=> (3R)-3-Hydroxyacyl-[acyl-carrier protein] + NADP+  (cytosol)
   Genes: PA1470 [NP_250161_1] or fabG [NP_251657_1] or PA3128 [NP_251818_1] or PA3957 [NP_252646_1] or PA4089 [NP_252778_1] or speA [NP_253079_1] or PA5524 [NP_254211_1]

2. 3-hydroxyacyl-[acyl-carrier-protein] dehydratase (n-C4:0), EC 4.2.1.58
   (3R)-3-Hydroxyacyl-[acyl-carrier protein] => But-2-enoyl-[acyl-carrier protein] + H2O  (cytosol)
   Genes: fabA [NP_250301_1] or fabZ [NP_252335_1]

3. Enoyl-[acyl-carrier-protein] reductase (NADH) (n-C4:0), EC 2.3.1.-
   But-2-enoyl-[acyl-carrier protein] + H+ + NADH => Butyryl-ACP (n-C4:0ACP) + NAD+  (cytosol)
   Genes: PA1024 [NP_249715_1] or fabI [NP_250497_1]

4. 3-oxoacyl-[acyl-carrier-protein] synthase (n-C6:0), EC 2.3.1.86
   Butyryl-ACP (n-C4:0ACP) + H+ + Malonyl-[acyl-carrier protein] => 3-Oxohexanoyl-[acyl-carrier protein] + Acyl carrier protein + CO2  (cytosol)
   Genes: fabF2 [NP_250064_1] or fabB [NP_250300_1] or fabF1 [NP_251655_1] or fabH2 [NP_252023_1]

5. 3-oxoacyl-[acyl-carrier-protein] reductase (n-C6:0), EC 2.3.1.86
   3-Oxohexanoyl-[acyl-carrier protein] + H+ + NADPH <=> (R)-3-Hydroxyhexanoyl-[acyl-carrier protein] + NADP+  (cytosol)
   Genes: PA1470 [NP_250161_1] or fabG [NP_251657_1] or PA3128 [NP_251818_1] or PA3957 [NP_252646_1] or PA4089 [NP_252778_1] or speA [NP_253079_1] or PA5524 [NP_254211_1]

6. 3-hydroxyacyl-[acyl-carrier-protein] dehydratase (n-C6:0), EC 4.2.1.59
   (R)-3-Hydroxyhexanoyl-[acyl-carrier protein] => H2O + Trans-Hex-2-enoyl-[acyl-carrier protein]  (cytosol)
   Genes: fabA [NP_250301_1] or fabZ [NP_252335_1]

7. Enoyl-[acyl-carrier-protein] reductase (NADH) (n-C6:0), EC 2.3.1.-
   H+ + NADH + Trans-Hex-2-enoyl-[acyl-carrier protein] => Hexanoyl-ACP (n-C6:0ACP) + NAD+  (cytosol)
   Genes: PA1024 [NP_249715_1] or fabI [NP_250497_1]

8. 3-oxoacyl-[acyl-carrier-protein] synthase (n-C8:0), EC 2.3.1.86
   H+ + Hexanoyl-ACP (n-C6:0ACP) + Malonyl-[acyl-carrier protein] => 3-Oxooctanoyl-[acyl-carrier protein] + Acyl carrier protein + CO2  (cytosol)
   Genes: fabF2 [NP_250064_1] or fabB [NP_250300_1] or fabF1 [NP_251655_1] or fabH2 [NP_252023_1]

9. 3-oxoacyl-[acyl-carrier-protein] reductase (n-C8:0), EC 2.3.1.86
   3-Oxooctanoyl-[acyl-carrier protein] + H+ + NADPH <=> (R)-3-Hydroxyoctanoyl-[acyl-carrier protein] + NADP+  (cytosol)
   Genes: PA1470 [NP_250161_1] or fabG [NP_251657_1] or PA3128 [NP_251818_1] or PA3957 [NP_252646_1] or PA4089 [NP_252778_1] or speA [NP_253079_1] or PA5524 [NP_254211_1]

10. 3-hydroxyacyl-[acyl-carrier-protein] dehydratase (n-C8:0), EC 4.2.1.59
   (R)-3-Hydroxyoctanoyl-[acyl-carrier protein] => H2O + Trans-Oct-2-enoyl-[acyl-carrier protein]  (cytosol)
   Genes: fabA [NP_250301_1] or fabZ [NP_252335_1]

11. Enoyl-[acyl-carrier-protein] reductase (NADH) (n-C8:0), EC 2.3.1.-
   H+ + NADH + Trans-Oct-2-enoyl-[acyl-carrier protein] => NAD+ + Octanoyl-ACP (n-C8:0ACP)  (cytosol)
   Genes: PA1024 [NP_249715_1] or fabI [NP_250497_1]

12. 3-oxoacyl-[acyl-carrier-protein] synthase (n-C10:0), EC 2.3.1.86
   H+ + Malonyl-[acyl-carrier protein] + Octanoyl-ACP (n-C8:0ACP) => 3-Oxodecanoyl-[acyl-carrier protein] + Acyl carrier protein + CO2  (cytosol)
   Genes: fabF2 [NP_250064_1] or fabB [NP_250300_1] or fabF1 [NP_251655_1] or fabH2 [NP_252023_1]

13. 3-oxoacyl-[acyl-carrier-protein] reductase (n-C10:0), EC 2.3.1.86
   3-Oxodecanoyl-[acyl-carrier protein] + H+ + NADPH <=> (R)-3-Hydroxydecanoyl-[acyl-carrier protein] + NADP+  (cytosol)
   Genes: PA1470 [NP_250161_1] or fabG [NP_251657_1] or PA3128 [NP_251818_1] or PA3957 [NP_252646_1] or PA4089 [NP_252778_1] or speA [NP_253079_1] or PA5524 [NP_254211_1]

14. 3-hydroxyacyl-[acyl-carrier-protein] dehydratase (n-C10:0), EC 4.2.1.59
   (R)-3-Hydroxydecanoyl-[acyl-carrier protein] => H2O + Trans-Dec-2-enoyl-[acyl-carrier protein]  (cytosol)
   Genes: fabA [NP_250301_1] or fabZ [NP_252335_1]

15. Enoyl-[acyl-carrier-protein] reductase (NADH) (n-C10:0), EC 2.3.1.-
   H+ + NADH + Trans-Dec-2-enoyl-[acyl-carrier protein] => Decanoyl-ACP (n-C10:0ACP) + NAD+  (cytosol)
   Genes: PA1024 [NP_249715_1] or fabI [NP_250497_1]

16. 3-oxoacyl-[acyl-carrier-protein] synthase (n-C12:0), EC 2.3.1.86
   Decanoyl-ACP (n-C10:0ACP) + H+ + Malonyl-[acyl-carrier protein] => 3-Oxododecanoyl-[acyl-carrier protein] + Acyl carrier protein + CO2  (cytosol)
   Genes: fabF2 [NP_250064_1] or fabB [NP_250300_1] or fabF1 [NP_251655_1] or fabH2 [NP_252023_1]

17. 3-oxoacyl-[acyl-carrier-protein] reductase (n-C12:0), EC 2.3.1.86
   3-Oxododecanoyl-[acyl-carrier protein] + H+ + NADPH <=> (R)-3-Hydroxydodecanoyl-[acyl-carrier protein] + NADP+  (cytosol)
   Genes: PA1470 [NP_250161_1] or fabG [NP_251657_1] or PA3128 [NP_251818_1] or PA3957 [NP_252646_1] or PA4089 [NP_252778_1] or speA [NP_253079_1] or PA5524 [NP_254211_1]

18. 3-hydroxyacyl-[acyl-carrier-protein] dehydratase (n-C12:0), EC 4.2.1.59
   (R)-3-Hydroxydodecanoyl-[acyl-carrier protein] => H2O + Trans-Dodec-2-enoyl-[acyl-carrier protein]  (cytosol)
   Genes: fabA [NP_250301_1] or fabZ [NP_252335_1]

19. Enoyl-[acyl-carrier-protein] reductase (NADH) (n-C12:0), EC 2.3.1.-
   H+ + NADH + Trans-Dodec-2-enoyl-[acyl-carrier protein] => Dodecanoyl-ACP (n-C12:0ACP) + NAD+  (cytosol)
   Genes: PA1024 [NP_249715_1] or fabI [NP_250497_1]

20. 3-oxoacyl-[acyl-carrier-protein] synthase (n-C14:0), EC 2.3.1.86
   Dodecanoyl-ACP (n-C12:0ACP) + H+ + Malonyl-[acyl-carrier protein] => 3-Oxotetradecanoyl-[acyl-carrier protein] + Acyl carrier protein + CO2  (cytosol)
   Genes: fabF2 [NP_250064_1] or fabB [NP_250300_1] or fabF1 [NP_251655_1] or fabH2 [NP_252023_1]

21. 3-oxoacyl-[acyl-carrier-protein] reductase (n-C14:0), EC 2.3.1.86
   3-Oxotetradecanoyl-[acyl-carrier protein] + H+ + NADPH <=> (R)-3-Hydroxytetradecanoyl-[acyl-carrier protein] + NADP+  (cytosol)
   Genes: PA1470 [NP_250161_1] or fabG [NP_251657_1] or PA3128 [NP_251818_1] or PA3957 [NP_252646_1] or PA4089 [NP_252778_1] or speA [NP_253079_1] or PA5524 [NP_254211_1]

22. 3-hydroxyacyl-[acyl-carrier-protein] dehydratase (n-C14:0), EC 4.2.1.59
   (R)-3-Hydroxytetradecanoyl-[acyl-carrier protein] => H2O + Trans-Tetradec-2-enoyl-[acyl-carrier protein]  (cytosol)
   Genes: fabA [NP_250301_1] or fabZ [NP_252335_1]

23. Enoyl-[acyl-carrier-protein] reductase (NADH) (n-C14:0), EC 2.3.1.-
   H+ + NADH + Trans-Tetradec-2-enoyl-[acyl-carrier protein] => Myristoyl-ACP (n-C14:0ACP) + NAD+  (cytosol)
   Genes: PA1024 [NP_249715_1] or fabI [NP_250497_1]

24. 3-oxoacyl-[acyl-carrier-protein] synthase (n-C16:0), EC 2.3.1.86
   H+ + Malonyl-[acyl-carrier protein] + Myristoyl-ACP (n-C14:0ACP) => 3-Oxohexadecanoyl-[acyl-carrier protein] + Acyl carrier protein + CO2  (cytosol)
   Genes: fabF2 [NP_250064_1] or fabB [NP_250300_1] or fabF1 [NP_251655_1] or fabH2 [NP_252023_1]

25. 3-oxoacyl-[acyl-carrier-protein] reductase (n-C16:0), EC 2.3.1.86
   3-Oxohexadecanoyl-[acyl-carrier protein] + H+ + NADPH <=> R-3-hydroxypalmitoyl-[acyl-carrier protein] + NADP+  (cytosol)
   Genes: PA1470 [NP_250161_1] or fabG [NP_251657_1] or PA3128 [NP_251818_1] or PA3957 [NP_252646_1] or PA4089 [NP_252778_1] or speA [NP_253079_1] or PA5524 [NP_254211_1]

26. 3-hydroxyacyl-[acyl-carrier-protein] dehydratase (n-C16:0), EC 4.2.1.59
   R-3-hydroxypalmitoyl-[acyl-carrier protein] => H2O + Trans-Hexadec-2-enoyl-[acyl-carrier protein]  (cytosol)
   Genes: fabA [NP_250301_1] or fabZ [NP_252335_1]

27. Enoyl-[acyl-carrier-protein] reductase (NADH) (n-C16:0), EC 1.3.1.9
   H+ + NADH + Trans-Hexadec-2-enoyl-[acyl-carrier protein] => NAD+ + Palmitoyl-ACP (n-C16:0ACP)  (cytosol)
   Genes: PA1024 [NP_249715_1] or fabI [NP_250497_1]

28. 3-oxoacyl-[acyl-carrier-protein] synthase (n-C18:0), EC 2.3.1.41
   H+ + Malonyl-[acyl-carrier protein] + Palmitoyl-ACP (n-C16:0ACP) => 3-Oxooctadecanoyl-[acyl-carrier protein] + Acyl carrier protein + CO2  (cytosol)
   Genes: fabF2 [NP_250064_1] or fabB [NP_250300_1] or fabH2 [NP_252023_1]

29. 3-oxoacyl-[acyl-carrier-protein] reductase (n-C18:0), EC 1.1.1.100
   3-Oxooctadecanoyl-[acyl-carrier protein] + H+ + NADPH <=> (R)-3-Hydroxyoctadecanoyl-[acyl-carrier protein] + NADP+  (cytosol)
   Genes: PA1470 [NP_250161_1] or fabG [NP_251657_1] or PA3128 [NP_251818_1] or PA3957 [NP_252646_1] or PA4089 [NP_252778_1] or speA [NP_253079_1] or PA5524 [NP_254211_1]

30. 3-hydroxyacyl-[acyl-carrier-protein] dehydratase (n-C18:0), EC 4.2.1.61
   (R)-3-Hydroxyoctadecanoyl-[acyl-carrier protein] => H2O + Trans-octadec-2-enoyl-[acyl-carrier protein]  (cytosol)
   Genes: fabA [NP_250301_1] or fabZ [NP_252335_1]

31. Enoyl-[acyl-carrier-protein] reductase (NADH) (n-C18:0), EC 1.3.1.9
   H+ + NADH + Trans-octadec-2-enoyl-[acyl-carrier protein] => NAD+ + Octadecanoyl-ACP (n-C18:0ACP)  (cytosol)
   Genes: PA1024 [NP_249715_1] or fabI [NP_250497_1]

32. Enoyl-[acyl-carrier-protein] reductase (NADPH) (n-C18:0), EC 1.3.1.10
   H+ + NADPH + Trans-octadec-2-enoyl-[acyl-carrier protein] => NADP+ + Octadecanoyl-ACP (n-C18:0ACP)  (cytosol)
   Genes: fabI [NP_250497_1]

33. Acyl-[acyl-carrier-protein] synthetase (n-C14:0), EC 6.2.1.20
   Acyl carrier protein + ATP + Tetradecanoate (n-C14:0) => AMP + Myristoyl-ACP (n-C14:0ACP) + Diphosphate  (cytosol)
   Genes: PA3267 [NP_251957_1]

34. Fatty-acyl-ACP hydrolase, EC 3.1.2.14
   H2O + Myristoyl-ACP (n-C14:0ACP) => Acyl carrier protein + H+ + Tetradecanoate (n-C14:0)  (cytosol)
   Genes: PA4353 [NP_253043_1]

35. Acyl-[acyl-carrier-protein] synthetase  (n-C14:1), EC 6.2.1.20
   Acyl carrier protein + ATP + Tetradecenoate (n-C14:1) => AMP + Diphosphate + Cis-tetradec-7-enoyl-[acyl-carrier protein] (n-C14:1)  (cytosol)
   Genes: PA3267 [NP_251957_1]

36. 3-oxoacyl-[acyl-carrier-protein] synthase (n-C16:1), EC 2.3.1.41
   H+ + Malonyl-[acyl-carrier protein] + Cis-tetradec-7-enoyl-[acyl-carrier protein] (n-C14:1) => 3-oxo-cis-palm-9-eoyl-[acyl-carrier protein] + Acyl carrier protein + CO2  (cytosol)
   Genes: fabF2 [NP_250064_1] or fabB [NP_250300_1] or fabH2 [NP_252023_1]

37. 3-oxoacyl-[acyl-carrier-protein] reductase (n-C16:1), EC 1.1.1.100
   3-oxo-cis-palm-9-eoyl-[acyl-carrier protein] + H+ + NADPH => (R)-3-hydroxy-cis-palm-9-eoyl-[acyl-carrier protein] + NADP+  (cytosol)
   Genes: PA1470 [NP_250161_1] or fabG [NP_251657_1] or PA3128 [NP_251818_1] or PA3957 [NP_252646_1] or PA4089 [NP_252778_1] or speA [NP_253079_1] or PA5524 [NP_254211_1]

38. 3-hydroxyacyl-[acyl-carrier-protein] dehydratase (n-C16:1), EC 4.2.1.61
   (R)-3-hydroxy-cis-palm-9-eoyl-[acyl-carrier protein] => H2O + Trans-3-cis-9-palmitoleoyl-[acyl-carrier protein]  (cytosol)
   Genes: fabA [NP_250301_1] or fabZ [NP_252335_1]

39. Enoyl-[acyl-carrier-protein] reductase (NADH) (n-C16:1), EC 1.3.1.9
   H+ + NADH + Trans-3-cis-9-palmitoleoyl-[acyl-carrier protein] => Cis-hexadec-9-enoyl-[acyl-carrier protein] (n-C16:1) + NAD+  (cytosol)
   Genes: PA1024 [NP_249715_1] or fabI [NP_250497_1]

40. 3-oxoacyl-[acyl-carrier-protein] synthase (n-C18:1), EC 2.3.1.179
   H+ + Cis-hexadec-9-enoyl-[acyl-carrier protein] (n-C16:1) + Malonyl-[acyl-carrier protein] => 3-oxo-cis-vacc-11-enoyl-[acyl-carrier protein] + Acyl carrier protein + CO2  (cytosol)
   Genes: fabF2 [NP_250064_1] or fabB [NP_250300_1] or fabH2 [NP_252023_1]

41. 3-oxoacyl-[acyl-carrier-protein] reductase (n-C18:1), EC 1.1.1.100
   3-oxo-cis-vacc-11-enoyl-[acyl-carrier protein] + H+ + NADPH => (R)-3-hydroxy-cis-vacc-11-enoyl-[acyl-carrier protein] + NADP+  (cytosol)
   Genes: PA1470 [NP_250161_1] or fabG [NP_251657_1] or PA3128 [NP_251818_1] or PA3957 [NP_252646_1] or PA4089 [NP_252778_1] or speA [NP_253079_1] or PA5524 [NP_254211_1]

42. 3-hydroxyacyl-[acyl-carrier-protein] dehydratase (n-C18:1), EC 4.2.1.61
   (R)-3-hydroxy-cis-vacc-11-enoyl-[acyl-carrier protein] => H2O + Trans-3-cis-11-vacceoyl-[acyl-carrier protein]  (cytosol)
   Genes: fabA [NP_250301_1] or fabZ [NP_252335_1]

43. Enoyl-[acyl-carrier-protein] reductase (NADH) (n-C18:1), EC 1.3.1.9
   H+ + NADH + Trans-3-cis-11-vacceoyl-[acyl-carrier protein] => NAD+ + Cis-octadec-11-enoyl-[acyl-carrier protein] (n-C18:1)  (cytosol)
   Genes: PA1024 [NP_249715_1] or fabI [NP_250497_1]

44. Enoyl-[acyl-carrier-protein] reductase (NADPH) (n-C18:1), EC 1.3.1.10
   H+ + NADPH + Trans-3-cis-11-vacceoyl-[acyl-carrier protein] => NADP+ + Cis-octadec-11-enoyl-[acyl-carrier protein] (n-C18:1)  (cytosol)
   Genes: fabI [NP_250497_1]

45. Acyl-[acyl-carrier-protein] synthetase  (n-C16:0), EC 6.2.1.20
   Acyl carrier protein + ATP + Hexadecanoate (n-C16:0) => AMP + Palmitoyl-ACP (n-C16:0ACP) + Diphosphate  (cytosol)
   Genes: PA3267 [NP_251957_1]

46. Fatty-acyl-ACP hydrolase, EC 3.1.2.14
   H2O + Palmitoyl-ACP (n-C16:0ACP) => Acyl carrier protein + H+ + Hexadecanoate (n-C16:0)  (cytosol)
   Genes: PA4353 [NP_253043_1]

47. Acyl-[acyl-carrier-protein] synthetase  (n-C16:1)
   Acyl carrier protein + ATP + Hexadecenoate (n-C16:1) => AMP + Cis-hexadec-9-enoyl-[acyl-carrier protein] (n-C16:1) + Diphosphate  (cytosol)
   Genes: PA3267 [NP_251957_1]

48. Fatty-acyl-ACP hydrolase, EC 3.1.2.14
   H2O + Cis-hexadec-9-enoyl-[acyl-carrier protein] (n-C16:1) => Acyl carrier protein + H+ + Hexadecenoate (n-C16:1)  (cytosol)
   Genes: PA4353 [NP_253043_1]

49. Acyl-[acyl-carrier-protein] synthetase  (n-C18:1)
   Acyl carrier protein + ATP + Octadecenoate (n-C18:1) => AMP + Cis-octadec-11-enoyl-[acyl-carrier protein] (n-C18:1) + Diphosphate  (cytosol)
   Genes: PA3267 [NP_251957_1]

50. Acyl-[acyl-carrier-protein] synthetase  (n-C18:0), EC 6.2.1.20
   Acyl carrier protein + ATP + Octadecanoate (n-C18:0) => AMP + Octadecanoyl-ACP (n-C18:0ACP) + Diphosphate  (cytosol)
   Genes: PA3267 [NP_251957_1]

51. Acyl-[acyl-carrier-protein] synthetase  (n-C12:0), EC 6.2.1.
   Acyl carrier protein + ATP + Dodecanoate (n-C12:0) => AMP + Dodecanoyl-ACP (n-C12:0ACP) + Diphosphate  (cytosol)
   Genes: PA3267 [NP_251957_1]

52. Fatty-acyl-ACP hydrolase, EC 3.1.2.21
   Dodecanoyl-ACP (n-C12:0ACP) + H2O => Acyl carrier protein + Dodecanoate (n-C12:0) + H+  (cytosol)
   Genes: PA4353 [NP_253043_1]

53. Acyl-[acyl-carrier-protein] synthetase  (n-C10:0), EC 6.2.1.20
   Acyl carrier protein + ATP + Decanoate (n-C10:0) => AMP + Decanoyl-ACP (n-C10:0ACP) + Diphosphate  (cytosol)
   Genes: PA3267 [NP_251957_1]

54. Fatty-acyl-ACP hydrolase, EC 3.1.2.21
   Decanoyl-ACP (n-C10:0ACP) + H2O => Acyl carrier protein + Decanoate (n-C10:0) + H+  (cytosol)
   Genes: PA4353 [NP_253043_1]

55. Acyl-[acyl-carrier-protein] synthetase  (n-C8:0), EC 6.2.1.
   Acyl carrier protein + ATP + Octanoate (n-C8:0) => AMP + Octanoyl-ACP (n-C8:0ACP) + Diphosphate  (cytosol)
   Genes: PA3267 [NP_251957_1]

56. Fatty-acyl-ACP hydrolase, EC 3.1.2.21
   H2O + Octanoyl-ACP (n-C8:0ACP) => Acyl carrier protein + H+ + Octanoate (n-C8:0)  (cytosol)
   Genes: PA4353 [NP_253043_1]

57. Enoyl-[acyl-carrier-protein] reductase (NADPH) (n-C16:1), EC 1.3.1.10
   H+ + NADPH + Trans-3-cis-9-palmitoleoyl-[acyl-carrier protein] => Cis-hexadec-9-enoyl-[acyl-carrier protein] (n-C16:1) + NADP+  (cytosol)
   Genes: fabI [NP_250497_1]

58. Fatty-acyl-ACP hydrolase, EC 3.1.2.14
   H2O + Cis-tetradec-7-enoyl-[acyl-carrier protein] (n-C14:1) => Acyl carrier protein + H+ + Tetradecenoate (n-C14:1)  (cytosol)
   Genes: PA4353 [NP_253043_1]

59. Enoyl-[acyl-carrier-protein] reductase (NADPH) (n-C16:0), EC 1.3.1.10
   H+ + NADPH + Trans-Hexadec-2-enoyl-[acyl-carrier protein] => NADP+ + Palmitoyl-ACP (n-C16:0ACP)  (cytosol)
   Genes: fabI [NP_250497_1]

60. Enoyl-[acyl-carrier-protein] reductase (NADPH) (n-C14:0), EC 2.3.1.86
   H+ + NADPH + Trans-Tetradec-2-enoyl-[acyl-carrier protein] => Myristoyl-ACP (n-C14:0ACP) + NADP+  (cytosol)
   Genes: fabI [NP_250497_1]

61. Enoyl-[acyl-carrier-protein] reductase (NADPH) (n-C12:0), EC 2.3.1.86
   H+ + NADPH + Trans-Dodec-2-enoyl-[acyl-carrier protein] => Dodecanoyl-ACP (n-C12:0ACP) + NADP+  (cytosol)
   Genes: fabI [NP_250497_1]

62. Enoyl-[acyl-carrier-protein] reductase (NADPH) (n-C10:0), EC 2.3.1.86
   H+ + NADPH + Trans-Dec-2-enoyl-[acyl-carrier protein] => Decanoyl-ACP (n-C10:0ACP) + NADP+  (cytosol)
   Genes: fabI [NP_250497_1]

63. Trans-2-decenoyl-ACP isomerase
   Trans-Dec-2-enoyl-[acyl-carrier protein] <=> Cis-dec-3-enoyl-[acyl-carrier protein] (n-C10:1)  (cytosol)
   Genes: fabA [NP_250301_1]

64. 3-oxoacyl-[acyl-carrier-protein] synthase (n-C12:1), EC 2.3.1.41
   Cis-dec-3-enoyl-[acyl-carrier protein] (n-C10:1) + H+ + Malonyl-[acyl-carrier protein] => 3-oxo-cis-dodec-5-enoyl-[acyl-carrier protein] + Acyl carrier protein + CO2  (cytosol)
   Genes: fabF2 [NP_250064_1] or fabB [NP_250300_1] or fabH2 [NP_252023_1]

65. 3-oxoacyl-[acyl-carrier-protein] reductase (n-C12:1), EC 1.1.1.100
   3-oxo-cis-dodec-5-enoyl-[acyl-carrier protein] + H+ + NADPH => (R)-3-hydroxy-cis-dodec-5-enoyl-[acyl-carrier protein] + NADP+  (cytosol)
   Genes: PA1470 [NP_250161_1] or fabG [NP_251657_1] or PA3128 [NP_251818_1] or PA3957 [NP_252646_1] or PA4089 [NP_252778_1] or speA [NP_253079_1] or PA5524 [NP_254211_1]

66. 3-hydroxyacyl-[acyl-carrier-protein] dehydratase (n-C12:1), EC 4.2.1.61
   (R)-3-hydroxy-cis-dodec-5-enoyl-[acyl-carrier protein] => H2O + Trans-3-cis-5-dodecenoyl-[acyl-carrier protein]  (cytosol)
   Genes: fabA [NP_250301_1] or fabZ [NP_252335_1]

67. Enoyl-[acyl-carrier-protein] reductase (NADH) (n-C12:1), EC 1.3.1.9
   H+ + NADH + Trans-3-cis-5-dodecenoyl-[acyl-carrier protein] => Cis-dodec-5-enoyl-[acyl-carrier protein] (n-C12:1) + NAD+  (cytosol)
   Genes: PA1024 [NP_249715_1] or fabI [NP_250497_1]

68. 3-oxoacyl-[acyl-carrier-protein] synthase (n-C14:1), EC 2.3.1.41
   Cis-dodec-5-enoyl-[acyl-carrier protein] (n-C12:1) + H+ + Malonyl-[acyl-carrier protein] => 3-oxo-cis-myristol-7-eoyl-[acyl-carrier protein] + Acyl carrier protein + CO2  (cytosol)
   Genes: fabF2 [NP_250064_1] or fabB [NP_250300_1] or fabH2 [NP_252023_1]

69. 3-oxoacyl-[acyl-carrier-protein] reductase (n-C14:1), EC 1.1.1.100
   3-oxo-cis-myristol-7-eoyl-[acyl-carrier protein] + H+ + NADPH => (R)-3-hydroxy-cis-myristol-7-eoyl-[acyl-carrier protein] + NADP+  (cytosol)
   Genes: PA1470 [NP_250161_1] or fabG [NP_251657_1] or PA3128 [NP_251818_1] or PA3957 [NP_252646_1] or PA4089 [NP_252778_1] or speA [NP_253079_1] or PA5524 [NP_254211_1]

70. 3-hydroxyacyl-[acyl-carrier-protein] dehydratase (n-C14:1), EC 4.2.1.61
   (R)-3-hydroxy-cis-myristol-7-eoyl-[acyl-carrier protein] => H2O + Trans-3-cis-7-myristoleoyl-[acyl-carrier protein]  (cytosol)
   Genes: fabA [NP_250301_1] or fabZ [NP_252335_1]

71. Enoyl-[acyl-carrier-protein] reductase (NADH) (n-C14:1), EC 1.3.1.9
   H+ + NADH + Trans-3-cis-7-myristoleoyl-[acyl-carrier protein] => NAD+ + Cis-tetradec-7-enoyl-[acyl-carrier protein] (n-C14:1)  (cytosol)
   Genes: PA1024 [NP_249715_1] or fabI [NP_250497_1]

72. Enoyl-[acyl-carrier-protein] reductase (NADPH) (n-C14:1), EC 1.3.1.10
   H+ + NADPH + Trans-3-cis-7-myristoleoyl-[acyl-carrier protein] => NADP+ + Cis-tetradec-7-enoyl-[acyl-carrier protein] (n-C14:1)  (cytosol)
   Genes: fabI [NP_250497_1]

73. Enoyl-[acyl-carrier-protein] reductase (NADPH) (n-C12:1), EC 1.3.1.10
   H+ + NADPH + Trans-3-cis-5-dodecenoyl-[acyl-carrier protein] => Cis-dodec-5-enoyl-[acyl-carrier protein] (n-C12:1) + NADP+  (cytosol)
   Genes: fabI [NP_250497_1]

74. Enoyl-[acyl-carrier-protein] reductase (NADPH) (n-C8:0), EC 2.3.1.86
   H+ + NADPH + Trans-Oct-2-enoyl-[acyl-carrier protein] => NADP+ + Octanoyl-ACP (n-C8:0ACP)  (cytosol)
   Genes: fabI [NP_250497_1]

75. Enoyl-[acyl-carrier-protein] reductase (NADPH) (n-C6:0), EC 2.3.1.86
   H+ + NADPH + Trans-Hex-2-enoyl-[acyl-carrier protein] => Hexanoyl-ACP (n-C6:0ACP) + NADP+  (cytosol)
   Genes: fabI [NP_250497_1]

76. Enoyl-[acyl-carrier-protein] reductase (NADPH) (n-C4:0), EC 2.3.1.86
   But-2-enoyl-[acyl-carrier protein] + H+ + NADPH => Butyryl-ACP (n-C4:0ACP) + NADP+  (cytosol)
   Genes: fabI [NP_250497_1]

77. D-alanine-D-alanine ligase (reversible), EC 6.3.2.4
   2 D-Alanine + ATP <=> ADP + D-Alanyl-D-alanine + H+ + Phosphate  (cytosol)
   Genes: ddlA [NP_252890_1] or ddlB [NP_253100_1]

78. UDP-N-acetylmuramoyl-L-alanyl-D-glutamyl-meso-2,6-diaminopimeloyl-D-alanyl-D-alanine synthetase, EC 6.3.2.10
   D-Alanyl-D-alanine + ATP + UDP-N-acetylmuramoyl-L-alanyl-D-gamma-glutamyl-meso-2,6-diaminopimelate => ADP + H+ + Phosphate + UDP-N-acetylmuramoyl-L-alanyl-D-glutamyl-meso-2,6-diaminopimeloyl-D-alanyl-D-alanine  (cytosol)
   Genes: murF [NP_253106_1]

79. Phospho-N-acetylmuramoyl-pentapeptide-transferase (meso-2,6-diaminopimelate), EC 2.7.8.13
   Undecaprenyl phosphate + UDP-N-acetylmuramoyl-L-alanyl-D-glutamyl-meso-2,6-diaminopimeloyl-D-alanyl-D-alanine => Undecaprenyl-diphospho-N-acetylmuramoyl-L-alanyl-D-glutamyl-meso-2,6-diaminopimeloyl-D-alanyl-D-alanine + UMP  (cytosol)
   Genes: mraY [NP_253105_1]

80. UDP-N-acetylglucosamine-N-acetylmuramyl-(pentapeptide)pyrophosphoryl-undecaprenol N-acetylglucosamine transferase, EC 2.4.1.227
   UDP-N-acetyl-D-glucosamine + Undecaprenyl-diphospho-N-acetylmuramoyl-L-alanyl-D-glutamyl-meso-2,6-diaminopimeloyl-D-alanyl-D-alanine => H+ + Undecaprenyl-diphospho-N-acetylmuramoyl-(N-acetylglucosamine)-L-ala-D-glu-meso-2,6-diaminopimeloyl-D-ala-D-ala + UDP  (cytosol)
   Genes: murG [NP_253102_1]

81. Ethanolamine ammonia-lyase, EC 4.3.1.7
   Ethanolamine => Acetaldehyde + Ammonium  (cytosol)
   Genes: eutB [NP_252713_1] and PA4025 [NP_252714_1]

82. Fatty-acid-CoA ligase (decanoate transport via vectoral Co-A coupling)
   ATP [cytosol] + CoA [cytosol] + Decanoate (n-C10:0) [periplasm] + H+ [periplasm] => AMP [cytosol] + Decanoyl-CoA (n-C10:0CoA) [cytosol] + H+ [cytosol] + Diphosphate [cytosol]
   Genes: PA2555 [NP_251245_1] or PA2557 [NP_251247_1] or fadD1 [NP_251989_1] or fadD2 [NP_251990_1] or PA3924 [NP_252613_1]

83. Fatty-acid-CoA thioesterase (decanoate), EC 3.1.2.2
   Decanoyl-CoA (n-C10:0CoA) + H2O => CoA + Decanoate (n-C10:0) + H+  (cytosol)
   Genes: tesB [NP_252631_1]

84. Fatty-acid-CoA ligase (dodecanoate transport via vectoral Co-A coupling)
   ATP [cytosol] + CoA [cytosol] + Dodecanoate (n-C12:0) [periplasm] + H+ [periplasm] => AMP [cytosol] + Dodecanoyl-CoA (n-C12:0CoA) [cytosol] + H+ [cytosol] + Diphosphate [cytosol]
   Genes: PA2555 [NP_251245_1] or PA2557 [NP_251247_1] or fadD1 [NP_251989_1] or fadD2 [NP_251990_1] or PA3924 [NP_252613_1]

85. Fatty-acid-CoA thioesterase (dodecanoate), EC 3.1.2.2
   Dodecanoyl-CoA (n-C12:0CoA) + H2O => CoA + Dodecanoate (n-C12:0) + H+  (cytosol)
   Genes: tesB [NP_252631_1]

86. Fatty-acid-CoA ligase (tetradecanoate transport via vectoral Co-A coupling)
   ATP [cytosol] + CoA [cytosol] + H+ [periplasm] + Tetradecanoate (n-C14:0) [periplasm] => AMP [cytosol] + H+ [cytosol] + Diphosphate [cytosol] + Tetradecanoyl-CoA (n-C14:0CoA) [cytosol]
   Genes: PA2555 [NP_251245_1] or PA2557 [NP_251247_1] or fadD1 [NP_251989_1] or fadD2 [NP_251990_1] or PA3924 [NP_252613_1]

87. Fatty-acid-CoA thioesterase (tetradecanoate), EC 3.1.2.2
   H2O + Tetradecanoyl-CoA (n-C14:0CoA) => CoA + H+ + Tetradecanoate (n-C14:0)  (cytosol)
   Genes: PA2693 [NP_251383_1] or tesB [NP_252631_1]

88. Fatty-acid-CoA ligase (tetradecenoate transport via vectoral Co-A coupling)
   ATP [cytosol] + CoA [cytosol] + H+ [periplasm] + Tetradecenoate (n-C14:1) [periplasm] => AMP [cytosol] + H+ [cytosol] + Diphosphate [cytosol] + Tetradecenoyl-CoA (n-C14:1CoA) [cytosol]
   Genes: PA2557 [NP_251247_1] or PA3924 [NP_252613_1]

89. Fatty-acid-CoA thioesterase (tetradecenoate)
   H2O + Tetradecenoyl-CoA (n-C14:1CoA) => CoA + H+ + Tetradecenoate (n-C14:1)  (cytosol)
   Genes: tesB [NP_252631_1]

90. Fatty-acid-CoA ligase (hexadecanoate transport via vectoral Co-A coupling)
   ATP [cytosol] + CoA [cytosol] + H+ [periplasm] + Hexadecanoate (n-C16:0) [periplasm] => AMP [cytosol] + H+ [cytosol] + Palmitoyl-CoA (n-C16:0CoA) [cytosol] + Diphosphate [cytosol]
   Genes: PA2555 [NP_251245_1] or PA2557 [NP_251247_1] or fadD1 [NP_251989_1] or fadD2 [NP_251990_1] or PA3924 [NP_252613_1]

91. Fatty-acid-CoA thioesterase (hexadecanoate), EC 3.1.2.22
   H2O + Palmitoyl-CoA (n-C16:0CoA) => CoA + H+ + Hexadecanoate (n-C16:0)  (cytosol)
   Genes: PA2693 [NP_251383_1] or tesB [NP_252631_1]

92. Fatty-acid-CoA ligase (hexadecenoate transport via vectoral Co-A coupling)
   ATP [cytosol] + CoA [cytosol] + H+ [periplasm] + Hexadecenoate (n-C16:1) [periplasm] => AMP [cytosol] + H+ [cytosol] + Hexadecenoyl-CoA (n-C16:1CoA) [cytosol] + Diphosphate [cytosol]
   Genes: PA2557 [NP_251247_1] or PA3924 [NP_252613_1]

93. Fatty-acid-CoA thioesterase (hexadecenoate)
   H2O + Hexadecenoyl-CoA (n-C16:1CoA) => CoA + H+ + Hexadecenoate (n-C16:1)  (cytosol)
   Genes: PA2693 [NP_251383_1] or tesB [NP_252631_1]

94. Fatty-acid-CoA ligase (octadecanoate transport via vectoral Co-A coupling)
   ATP [cytosol] + CoA [cytosol] + H+ [periplasm] + Octadecanoate (n-C18:0) [periplasm] => AMP [cytosol] + H+ [cytosol] + Diphosphate [cytosol] + Stearoyl-CoA (n-C18:0CoA) [cytosol]
   Genes: PA2557 [NP_251247_1] or PA3924 [NP_252613_1]

95. Fatty-acid-CoA thioesterase (octadecanoate), EC 3.1.2.2
   H2O + Stearoyl-CoA (n-C18:0CoA) => CoA + H+ + Octadecanoate (n-C18:0)  (cytosol)
   Genes: tesB [NP_252631_1]

96. Fatty-acid-CoA ligase (octadecenoate transport via vectoral Co-A coupling)
   ATP [cytosol] + CoA [cytosol] + H+ [periplasm] + Octadecenoate (n-C18:1) [periplasm] => AMP [cytosol] + H+ [cytosol] + Octadecenoyl-CoA (n-C18:1CoA) [cytosol] + Diphosphate [cytosol]
   Genes: PA2557 [NP_251247_1] or PA3924 [NP_252613_1]

97. Fatty-acid-CoA thioesterase (octadecenoate)
   H2O + Octadecenoyl-CoA (n-C18:1CoA) => CoA + H+ + Octadecenoate (n-C18:1)  (cytosol)
   Genes: tesB [NP_252631_1]

98. Fatty-acid-CoA ligase (hexanoate transport via vectoral Co-A coupling)
   ATP [cytosol] + CoA [cytosol] + H+ [periplasm] + Hexanoate (n-C6:0) [periplasm] => AMP [cytosol] + H+ [cytosol] + Hexanoyl-CoA (n-C6:0CoA) [cytosol] + Diphosphate [cytosol]
   Genes: PA2555 [NP_251245_1] or PA2557 [NP_251247_1] or fadD1 [NP_251989_1] or fadD2 [NP_251990_1] or PA3924 [NP_252613_1]

99. Fatty-acid-CoA thioesterase (hexanoate)
   H2O + Hexanoyl-CoA (n-C6:0CoA) => CoA + H+ + Hexanoate (n-C6:0)  (cytosol)
   Genes: tesB [NP_252631_1]

100. Fatty-acid-CoA ligase (octanoate transport via vectoral Co-A coupling)
   ATP [cytosol] + CoA [cytosol] + H+ [periplasm] + Octanoate (n-C8:0) [periplasm] => AMP [cytosol] + H+ [cytosol] + Octanoyl-CoA (n-C8:0CoA) [cytosol] + Diphosphate [cytosol]
   Genes: PA2555 [NP_251245_1] or PA2557 [NP_251247_1] or fadD1 [NP_251989_1] or fadD2 [NP_251990_1] or PA3924 [NP_252613_1]

101. Fatty-acid-CoA thioesterase (octanoate)
   H2O + Octanoyl-CoA (n-C8:0CoA) => CoA + H+ + Octanoate (n-C8:0)  (cytosol)
   Genes: tesB [NP_252631_1]

102. Glucosamine-1-phosphate N-acetyltransferase, EC 2.3.1.157
   Acetyl-CoA + D-Glucosamine 1-phosphate => N-Acetyl-D-glucosamine 1-phosphate + CoA + H+  (cytosol)
   Genes: glmU [NP_254239_1]

103. UDP-N-acetylglucosamine diphosphorylase, EC 2.7.7.23
   N-Acetyl-D-glucosamine 1-phosphate + H+ + UTP => Diphosphate + UDP-N-acetyl-D-glucosamine  (cytosol)
   Genes: glmU [NP_254239_1]

104. UDP-N-acetylglucosamine 1-carboxyvinyltransferase, EC 2.5.1.7
   Phosphoenolpyruvate + UDP-N-acetyl-D-glucosamine => Phosphate + UDP-N-acetyl-3-O-(1-carboxyvinyl)-D-glucosamine  (cytosol)
   Genes: murA [NP_253140_1]

105. UDP-N-acetylenolpyruvoylglucosamine reductase, EC 1.3.1.98
   H+ + NADPH + UDP-N-acetyl-3-O-(1-carboxyvinyl)-D-glucosamine => NADP+ + UDP-N-acetylmuramate  (cytosol)
   Genes: murB [NP_251667_1]

106. UDP-N-acetylmuramoyl-L-alanine synthetase, EC 6.3.2.8
   L-Alanine + ATP + UDP-N-acetylmuramate => ADP + H+ + Phosphate + UDP-N-acetylmuramoyl-L-alanine  (cytosol)
   Genes: murC [NP_253101_1]

107. UDP-N-acetylmuramoyl-L-alanyl-D-glutamate synthetase, EC 6.3.2.9
   ATP + D-Glutamate + UDP-N-acetylmuramoyl-L-alanine => ADP + H+ + Phosphate + UDP-N-acetylmuramoyl-L-alanyl-D-glutamate  (cytosol)
   Genes: murD [NP_253104_1]

108. UDP-N-acetylmuramoyl-L-alanyl-D-glutamyl-meso-2,6-diaminopimelate synthetase, EC 6.3.2.13
   Meso-2,6-Diaminoheptanedioate + ATP + UDP-N-acetylmuramoyl-L-alanyl-D-glutamate => ADP + H+ + Phosphate + UDP-N-acetylmuramoyl-L-alanyl-D-gamma-glutamyl-meso-2,6-diaminopimelate  (cytosol)
   Genes: murE [NP_253107_1]

109. Glucose-1-phosphate thymidylyltransferase, EC 2.7.7.24
   DTTP + D-Glucose 1-phosphate + H+ => DTDPglucose + Diphosphate  (cytosol)
   Genes: PA2678 [NP_251368_1] or rmlA [NP_253850_1]

110. DTDPglucose 4,6-dehydratase, EC 4.2.1.46
   DTDPglucose => DTDP-4-dehydro-6-deoxy-D-glucose + H2O  (cytosol)
   Genes: rmlB [NP_253848_1] or wzt [NP_254137_1]

111. DTDP-4-dehydrorhamnose 3,5-epimerase, EC 5.1.3.13
   DTDP-4-dehydro-6-deoxy-D-glucose => DTDP-4-dehydro-6-deoxy-L-mannose  (cytosol)
   Genes: rmlC [NP_253851_1]

112. DTDP-4-dehydrorhamnose reductase, EC 1.1.1.133
   DTDP-4-dehydro-6-deoxy-L-mannose + H+ + NADPH => DTDP-L-rhamnose + NADP+  (cytosol)
   Genes: PA4069 [NP_252758_1] or rmlD [NP_253849_1]

113. UTP-glucose-1-phosphate uridylyltransferase (irreversible), EC 2.7.7.9
   D-Glucose 1-phosphate + H+ + UTP => Diphosphate + UDPglucose  (cytosol)
   Genes: galU [NP_250713_1]

114. UDPglucose 6-dehydrogenase, EC 1.1.1.22
   H2O + 2 NAD+ + UDPglucose => 3 H+ + 2 NADH + UDP-D-glucuronate  (cytosol)
   Genes: PA2022 [NP_250712_1] or wbpA [NP_251849_1] or algD [NP_252230_1] or PA3559 [NP_252249_1]

115. Glutamine-fructose-6-phosphate transaminase, EC 2.6.1.16
   D-Fructose 6-phosphate + L-Glutamine => D-Glucosamine 6-phosphate + L-Glutamate  (cytosol)
   Genes: PA3759 [NP_252448_1] or glmS [NP_254236_1]

116. Phosphoglucosamine mutase, EC 5.4.2.10
   D-Glucosamine 1-phosphate <=> D-Glucosamine 6-phosphate  (cytosol)
   Genes: glmM [NP_253437_1]

117. Glutamate racemase, EC 5.1.1.3
   D-Glutamate <=> L-Glutamate  (cytosol)
   Genes: murI [NP_253351_1]

118. Myo-inositol 1-phosphatase, EC 3.1.3.25
   H2O + 1D-myo-Inositol 1-phosphate => Myo-Inositol + Phosphate  (cytosol)
   Genes: PA3818 [NP_252507_1]

119. Undecaprenyl-diphosphatase
   H2O + Undecaprenyl diphosphate => H+ + Phosphate + Undecaprenyl phosphate  (cytosol)
   Genes: bacA [NP_250649_1]

120. Undecaprenyl phosphate 4-amino-4-deoxy L-arabinose synthase
   Undecaprenyl phosphate + Uridine 5''-diphospho-{beta}-4-deoxy-4-amino-L-arabinose => Undecaprenyl phosphate-4-amino-4-deoxy-L-arabinose + UDP  (cytosol)
   Genes: arnC [NP_252243_1] or PA3938 [NP_252627_1]

121. GDP-mannose phyrophosphatase, EC 3.6.1.21
   GDP-D-mannose + H2O => GMP + 2 H+ + D-Mannose 1-phosphate  (cytosol)

122. Mannose-1-phosphate guanylyltransferase (GDP), EC 2.7.7.22
   GDP + H+ + D-Mannose 1-phosphate => GDP-D-mannose + Phosphate  (cytosol)
   Genes: PA0597 [NP_249288_1] or algA [NP_252241_1] or wbpW [NP_254139_1]

Genes: fabA, fabZ, PA1470, fabG, PA3128, PA3957, PA4089, speA, PA5524, fabF2, fabB, fabF1, fabH2, PA3267, ddlA, ddlB, PA1024, fabI, eutB, PA4025, PA4353, tesB, PA2693, PA2555, PA2557, fadD1, fadD2, PA3924, glmU, PA2678, rmlA, galU, PA3759, glmS, murI, PA0597, algA, wbpW, PA3818, mraY, glmM, rmlC, PA4069, rmlD, rmlB, wzt, murE, murA, murG, murD, murC, murB, bacA, PA2022, wbpA, algD, PA3559, murF, arnC, PA3938

Subsystem: Cell Envelope Biosynthesis